Cardiolipin Biosynthesis CL(a-13:0/i-21:0/a-21:0/i-18:0) (SMP0048239, PW049145)

Organism: Homo sapiens
Category: Disease

Reactions and transport
1. NADH + Dihydroxyacetone phosphate + Hydrogen Ion => NAD + Glycerol 3-phosphate; enzyme: Glycerol-3-phosphate dehydrogenase [NAD(+)], cytoplasmic (GPD1)
2. Anteisotridecanoyl-CoA + Glycerol 3-phosphate => Coenzyme A + LPA(a-13:0/0:0); enzyme: Glycerol-3-phosphate acyltransferase 1, mitochondrial (GPAM)
3. Isoheneicosanoyl-CoA + LPA(a-13:0/0:0) => Coenzyme A + PA(a-13:0/i-21:0); enzyme: 1-acyl-sn-glycerol-3-phosphate acyltransferase epsilon (AGPAT5)
4. Cytidine triphosphate + PA(a-13:0/i-21:0) => CDP-DG(a-13:0/i-21:0) + Pyrophosphate; enzyme: Phosphatidate cytidylyltransferase 2 (CDS2); EC 2.7.7.41
5. CDP-DG(a-13:0/i-21:0) + Glycerol 3-phosphate => Cytidine monophosphate + PGP(a-13:0/i-21:0); enzyme: CDP-diacylglycerol--glycerol-3-phosphate 3-phosphatidyltransferase, mitochondrial (PGS1); EC 2.7.8.5
6. PGP(a-13:0/i-21:0) + Water => PG(a-13:0/i-21:0) + Phosphate; enzyme: Phosphatidylglycerophosphatase and protein-tyrosine phosphatase 1 (PTPMT1)
7. PG(a-13:0/i-21:0) + CDP-DG(a-21:0/i-18:0) => Cytidine monophosphate + CL(a-13:0/i-21:0/a-21:0/i-18:0); enzyme: Cardiolipin synthase (CRLS1)

Linked pathways
Glycolysis via Dihydroxyacetone phosphate

Proteins
Phosphatidate cytidylyltransferase 2 (CDS2, O95674); Cardiolipin synthase (CRLS1, Q9UJA2); CDP-diacylglycerol--glycerol-3-phosphate 3-phosphatidyltransferase, mitochondrial (PGS1, Q32NB8); Glycerol-3-phosphate acyltransferase 1, mitochondrial (GPAM, Q9HCL2); Glycerol-3-phosphate dehydrogenase [NAD(+)], cytoplasmic (GPD1, P21695); Phosphatidylglycerophosphatase and protein-tyrosine phosphatase 1 (PTPMT1, Q8WUK0); 1-acyl-sn-glycerol-3-phosphate acyltransferase epsilon (AGPAT5, Q9NUQ2)

Metabolites
Anteisotridecanoyl-CoA; CDP-DG(a-13:0/i-21:0); CDP-DG(a-21:0/i-18:0); CL(a-13:0/i-21:0/a-21:0/i-18:0); Coenzyme A; Cytidine monophosphate; Cytidine triphosphate; Dihydroxyacetone phosphate; Glycerol 3-phosphate; Hydrogen Ion; Isoheneicosanoyl-CoA; LPA(a-13:0/0:0); NAD; NADH; PA(a-13:0/i-21:0); PG(a-13:0/i-21:0); PGP(a-13:0/i-21:0); Phosphate; Pyrophosphate; Water

Summary
Cardiolipin (CL) is an important component of the inner mitochondrial membrane where it constitutes about 20% of the total lipid composition. It is essential for the optimal function of numerous enzymes that are involved in mitochondrial energy metabolism. (Wikipedia) Cardiolipin biosynthesis occurs mainly in the mitochondria, but there also exists an alternative synthesis route for CDP-diacylglycerol that takes place in the endoplasmic reticulum. This second route may supplement this pathway. All membrane-localized enzymes are coloured dark green in the image. First, dihydroxyacetone phosphate (or glycerone phosphate) from glycolysis is used by the cytosolic enzyme glycerol-3-phosphate dehydrogenase [NAD(+)] to synthesize sn-glycerol 3-phosphate. Second, the mitochondrial outer membrane enzyme glycerol-3-phosphate acyltransferase esterifies an acyl-group to the sn-1 position of sn-glycerol 3-phosphate to form 1-acyl-sn-glycerol 3-phosphate (lysophosphatidic acid or LPA). Third, the enzyme 1-acyl-sn-glycerol-3-phosphate acyltransferase converts LPA into phosphatidic acid (PA or 1,2-diacyl-sn-glycerol 3-phosphate) by esterifying an acyl-group to the sn-2 position of the glycerol backbone. PA is then transferred to the inner mitochondrial membrane to continue cardiolipin synthesis. Fourth, magnesium-dependent phosphatidate cytidylyltransferase catalyzes the conversion of PA into CDP-diacylglycerol. Fifth, CDP-diacylglycerol--glycerol-3-phosphate 3-phosphatidyltransferase synthesizes phosphatidylglycerophosphate (PGP). Sixth, phosphatidylglycerophosphatase and protein-tyrosine phosphatase dephosphorylates PGP to form phosphatidylglycerol (PG). Last, cardiolipin synthase catalyzes the synthesis of cardiolipin by transferring a phosphatidyl group from a second CDP-diacylglycerol to PG. It requires a divalent metal cation cofactor. Newly synthesized cardiolipins undergo remodeling, a process carried out by the enzyme tafazzin. A mutated tafazzin gene disrupts this post-synthetic remodeling and causes Barth syndrome (BTHS), an X-linked human disease (PMID: 16973164). BTHS patients seem to lack acyl specificity and consequently, many potential cardiolipin species can exist (PMID: 16226238).

References
PMID 16678169, PMID 21173190, PMID 22409430, PMID 18238778, PMID 16460752, PMID 24549054, PMID 7772607, PMID 14702039, PMID 17974005